Citric acid cycle in Streptococcus sanguinis SK36
Subsystem of AGORA 1.03 Streptococcus sanguinis SK36, a genome-scale metabolic model of Streptococcus sanguinis SK36. It holds 10 reactions and 6 genes.

1. Aconitase (ACONT), EC 4.2.1.3
   Citrate <=> Isocitrate  (cytosol)
   Genes: 388919.8.peg.635

2. aconitase (half-reaction B, Isocitrate hydro-lyase) (ACONTb), EC 4.2.1.3
   cis-Aconitate + H2O <=> Isocitrate  (cytosol)
   Genes: g.1182.peg.1770 and unknown gene

3. Isocitrate Dehydrogenase (NADP) (ICDHy)
   Isocitrate + NADP+ => 2-Oxoglutarate + CO2 + NADPH  (cytosol)
   Genes: 388919.8.peg.637

4. aconitase (half-reaction A, Citrate hydro-lyase) (ACONTa), EC 4.2.1.3
   Citrate <=> cis-Aconitate + H2O  (cytosol)
   Genes: unknown gene and g.1182.peg.1770

5. fumarate reductase (FRD2)
   Fumarate + Menaquinol 8 => Menaquinone 8 + Succinate  (cytosol)

6. fumarate reductase (FRD3), EC 1.3.99.1
   2-Demethylmenaquinol 8 + Fumarate => 2-Demethylmenaquinone 8 + Succinate  (cytosol)

7. fumarate reductase (FRD7)
   Fumarate + Ubiquinol-8 => Ubiquinone-8 + Succinate  (cytosol)

8. malic enzyme (NAD) (ME1), EC 1.1.1.38, 1.1.1.39
   (S)-malate(2-) + NAD+ => CO2 + NADH + pyruvate  (cytosol)
   Genes: g.1182.peg.1546

9. Oxaloacetate synthase, reversible (OAASr)
   Citrate + CoA + H+ <=> Acetyl-CoA + H2O + Oxaloacetate  (cytosol)
   Genes: 388919.8.peg.636

10. ITP oxaloacetate carboxy lyase adding ITP phosphoenolpyruvate forming, irreversible (OAACLi)
   ITP(3-) + Oxaloacetate => CO2 + IDP(3-) + Phosphoenolpyruvate  (cytosol)
   Genes: g.1182.peg.794

Genes: 388919.8.peg.635, g.1182.peg.1770, 388919.8.peg.637, g.1182.peg.1546, g.1182.peg.794, 388919.8.peg.636